L-lysine biosynthesis III in an organism or community that the file does not name
Subsystem of miBC2022_Adlercreutzia_agrestimuris_DSM109821-draft (thh32/MiMiC2), a genome-scale metabolic model of an organism or community that the file does not name. It holds 7 reactions and 6 genes.

1. meso-2,6-diaminoheptanedioate carboxy-lyase (L-lysine-forming) (rxn00313_c0), EC 4.1.1.20
   H+ + meso-2,6-Diaminopimelate → CO2 + L-Lysine  (cytosol)
   Genes: NODE_1_length_816679_cov_539.332728_193375_192113
   KEGG R00451; MetaNetX MNXR97141

2. ATP:L-aspartate 4-phosphotransferase (rxn00337_c0), EC 2.7.2.4
   ATP + L-Aspartate ⇌ ADP + 4-Phospho-L-aspartate  (cytosol)
   Genes: NODE_1_length_816679_cov_539.332728_132005_130818
   KEGG R00480; MetaNetX MNXR96085

3. L-Aspartate-4-semialdehyde:NADP+ oxidoreductase (phosphorylating) (rxn01643_c0), EC 1.2.1.11
   Phosphate + NADP + L-Aspartate4-semialdehyde ⇌ H+ + NADPH + 4-Phospho-L-aspartate  (cytosol)
   Genes: NODE_1_length_816679_cov_539.332728_130710_129667
   KEGG R02291; MetaNetX MNXR96039

4. L-Aspartate-4-semialdehyde hydro-lyase (adding pyruvate and cyclizing) (rxn01644_c0), EC 4.3.3.7, 4.2.1.52
   Pyruvate + L-Aspartate4-semialdehyde → H+ + H2O + (2S,4S)-4-Hydroxy-2,3,4,5-tetrahydrodipicolinate  (cytosol)
   Genes: NODE_3_length_287758_cov_510.490171_110547_111419

5. 2,3,4,5-Tetrahydrodipicolinate:NAD+ oxidoreductase (rxn02928_c0), EC 1.17.1.8, 1.3.1.26
   H+ + NADH + (2S,4S)-4-Hydroxy-2,3,4,5-tetrahydrodipicolinate → H2O + NAD + tetrahydrodipicolinate  (cytosol)
   Genes: NODE_3_length_287758_cov_510.490171_109685_110449

6. 2,3,4,5-Tetrahydrodipicolinate:NADP+ oxidoreductase (rxn02929_c0), EC 1.17.1.8, 1.3.1.26
   H+ + NADPH + (2S,4S)-4-Hydroxy-2,3,4,5-tetrahydrodipicolinate → H2O + NADP + tetrahydrodipicolinate  (cytosol)
   Genes: NODE_3_length_287758_cov_510.490171_109685_110449

7. meso-2,6-diaminoheptanedioate:NADP+ oxidoreductase (deaminating) (rxn01991_c0), EC 1.4.1.16
   H2O + NADP + meso-2,6-Diaminopimelate ⇌ H+ + NADPH + NH3 + L-2-Amino-6-oxopimelate  (cytosol)
   Genes: NODE_1_length_816679_cov_539.332728_321706_320732
   KEGG R02755; MetaNetX MNXR107706